Cardiolipin Biosynthesis CL(14:0(3-OH)/14:0(3-OH)/14:0(3-OH)/14:0(3-OH)) (SMP0672859)

Organism: Escherichia coli O157:H7
Category: Metabolite Pathway / Metabolic

Summary
Phospholipids are membrane components in E. coli. The major phospholipids of E. coli are phosphatidylethanolamine, phosphatidylglycerol, and cardiolipin. All phospholipids contain sn-glycerol-3-phosphate esterified with fatty acids at the sn-1 and sn-2 positions. The reaction starts from a glycerone phosphate (dihydroxyacetone phosphate) produced in glycolysis. The glycerone phosphate is transformed into an sn-glycerol 3-phosphate (glycerol 3 phosphate) by NADPH-driven glycerol-3-phosphate dehydrogenase. sn-Glycerol 3-phosphate is transformed to a 1-acyl-sn-glycerol 3-phosphate (lysophosphatidic acid). This can be achieved by an sn-glycerol-3-phosphate acyltransferase that interacts either with a long-chain acyl-CoA or with an acyl-[acp]. The 1-acyl-sn-glycerol 3-phosphate is transformed into a 1,2-diacyl-sn-glycerol 3-phosphate (phosphatidic acid) through a 1-acylglycerol-3-phosphate O-acyltransferase. This compound is then converted into a CPD-diacylglycerol through a CTP phosphatidate cytididyltransferase. CPD-diacylglycerol can be transformed either into an L-1-phosphatidylserine or an L-1-phosphatidylglycerol-phosphate through a phosphatidylserine synthase or a phosphatidylglycerophosphate synthase, respectively. The L-1-phosphatidylserine transforms into L-1-phosphatidylethanolamine through a phosphatidylserine decarboxylase. On the other hand, L-1-phosphatidylglycerol-phosphate gets transformed into an L-1-phosphatidyl-glycerol through a phosphatidylglycerophosphatase. These 2 products combine to produce a cardiolipin and an ethanolamine. The L-1 phosphatidyl-glycerol can also interact with cardiolipin synthase resulting in a glycerol and a cardiolipin.

References
PMID 8041620, PMID 9278503, PMID 16738553, PMID 10074094, PMID 6251087, PMID 6997313, PMID 1557036, PMID 2995358, PMID 2002065, PMID 9205837, PMID 3042771, PMID 7610040, PMID 3003065, PMID 8195097, PMID 9097040, PMID 2846511, PMID 8940025